Path2Models BMID000000141925: Carbon fixation pathways in prokaryotes
Organism: Caulobacter segnis (strain ATCC 21756 / DSM 7131 / JCM 7823 / NBRC 15250 / LMG 17158 / TK0059)
33 reactions and 78 genes.
The model assigns no subsystems; reactions are grouped by the KEGG pathway of their KEGG reaction, so a group may be only a fragment of its pathway. Arrows are two-way because the pipeline did not curate directions.

1. Succinate:CoA ligase (ADP-forming), EC 6.2.1.4, 6.2.1.5
   ADP + phosphate + succinyl-CoA(5-) <-> CoA + succinate(2-) + ATP  (intracellular)
   Genes: Cseg_3806 or Cseg_3807

2. Succinate:(acceptor) oxidoreductase, EC 1.3.5.1, 1.3.99.1
   H(+) + succinate(2-) + FAD <-> H(+) + FADH2 + fumarate(2-)  (intracellular)
   Genes: Cseg_0155 or Cseg_0156 or Cseg_0157 or Cseg_0158

3. (S)-malate hydro-lyase (fumarate-forming), EC 4.2.1.2
   H2O + fumarate(2-) <-> (S)-malate  (intracellular)
   Genes: Cseg_1309 or MetaCyc_GHVG_1331_MONOMER

4. (S)-malate:NAD+ oxidoreductase, EC 1.1.1.299, 1.1.1.37, 1.1.1.38
   H(+) + NADH(2-) + oxaloacetate <-> NAD(+) + (S)-malate  (intracellular)
   Genes: Cseg_4147

5. succinyl-CoA:malate CoA-transferase, EC 2.8.3.-
   succinyl-CoA(5-) + (S)-malate <-> (S)-malyl-CoA + succinate(2-)  (intracellular)
   Genes: Cseg_3806 or Cseg_3807

6. (3S)-3-carboxy-3-hydroxypropanoyl-CoA glyoxylate-lyase (acetyl-CoA-forming), EC 4.1.3.24
   acetyl-CoA(4-) + glyoxylate <-> (S)-malyl-CoA  (intracellular)
   Genes: Cseg_3490 or MetaCyc_GHVG_3543_MONOMER

7. (S)-3-Hydroxybutanoyl-CoA:NAD+ oxidoreductase, EC 1.1.1.157, 1.1.1.211, 1.1.1.35
   H(+) + NADH(2-) + acetoacetyl-CoA(4-) <-> (S)-3-hydroxybutanoyl-CoA(4-) + NAD(+)  (intracellular)
   Genes: Cseg_0771 or Cseg_3668

8. (S)-3-Hydroxybutanoyl-CoA hydro-lyase, EC 4.2.1.-, 4.2.1.116, 4.2.1.17, 4.2.1.55
   H2O + crotonoyl-CoA(4-) <-> (S)-3-hydroxybutanoyl-CoA(4-)  (intracellular)
   Genes: Cseg_1652 or Cseg_1964 or Cseg_3787 or Cseg_4266 or MetaCyc_GHVG_382_MONOMER or MetaCyc_GHVG_1137_MONOMER or MetaCyc_GHVG_1677_MONOMER or MetaCyc_GHVG_1994_MONOMER or MetaCyc_GHVG_2173_MONOMER or MetaCyc_GHVG_2381_MONOMER or MetaCyc_GHVG_2858_MONOMER or MetaCyc_GHVG_3117_MONOMER or MetaCyc_GHVG_3399_MONOMER or MetaCyc_GHVG_3699_MONOMER or MetaCyc_GHVG_3841_MONOMER or MetaCyc_GHVG_4325_MONOMER

9. 5-methyltetrahydrofolate:NAD+ oxidoreductase, EC 1.5.1.20
   H(+) + NADH(2-) + (6R)-5,10-methylenetetrahydrofolate <-> 5-methyltetrahydrofolate(2-) + NAD(+)  (intracellular)
   Genes: Cseg_1280 or MetaCyc_GHVG_1302_MONOMER

10. Acetyl-CoA:acetyl-CoA C-acetyltransferase, EC 2.3.1.16, 2.3.1.9
   CoA + acetoacetyl-CoA(4-) <-> 2 acetyl-CoA(4-)  (intracellular)
   Genes: Cseg_0072 or Cseg_0226 or Cseg_0389 or Cseg_0392 or Cseg_0849 or Cseg_1914 or Cseg_2255 or Cseg_2529 or Cseg_3393 or Cseg_3584

11. Acetate:CoA ligase (AMP-forming), EC 6.2.1.1
   diphosphate(3-) + AMP + acetyl-CoA(4-) <-> CoA + acetate + ATP  (intracellular)
   Genes: Cseg_4066 or MetaCyc_GHVG_862_MONOMER or MetaCyc_GHVG_2291_MONOMER or MetaCyc_GHVG_4122_MONOMER

12. ATP:acetate phosphotransferase, EC 2.7.2.1, 2.7.2.15
   acetyl phosphate(2-) + ADP <-> acetate + ATP  (intracellular)

13. Acetyl-CoA:carbon-dioxide ligase (ADP-forming), EC 6.4.1.2
   H(+) + malonyl-CoA(5-) + ADP + phosphate <-> acetyl-CoA(4-) + ATP + bicarbonate  (intracellular)
   Genes: Cseg_0143 or Cseg_2173 or Cseg_2174 or Cseg_3486

14. Propanoyl-CoA:carbon-dioxide ligase (ADP-forming), EC 6.4.1.3
   H(+) + (S)-methylmalonyl-CoA(5-) + ADP + phosphate <-> ATP + bicarbonate + propionyl-CoA(4-)  (intracellular)
   Genes: Cseg_1538 or Cseg_2829

15. L-erythro-3-Methylmalyl-CoA glyoxylate-lyase (propanoyl-CoA-forming), EC 4.1.3.24
   glyoxylate + propionyl-CoA(4-) <-> (2R,3S)-β-methylmalyl-CoA  (intracellular)
   Genes: Cseg_3490

16. R05076
   H2O + mesaconyl-C1-CoA <-> (2R,3S)-β-methylmalyl-CoA  (intracellular)
   Genes: Cseg_4148

17. pyruvate:ferredoxin 2-oxidoreductase (CoA-acetylating), EC 1.2.7.-, 1.2.7.1
   H(+) + CO(2) + reduced ferredoxin + acetyl-CoA(4-) <-> CoA + oxidized ferredoxin + pyruvate  (intracellular)
   Genes: Cseg_1967 or Cseg_1968 or Cseg_1969 or Cseg_1971 or Cseg_3801 or MetaCyc_GHVG_795_MONOMER

18. 2-oxoglutarate:ferredoxin oxidoreductase (decarboxylating), EC 1.2.7.3
   2 H(+) + CO(2) + 2 reduced ferredoxin + succinyl-CoA(5-) <-> CoA + 2 oxidized ferredoxin + 2-oxoglutarate  (intracellular)
   Genes: Cseg_1971 or Cseg_3801 or Cseg_3804 or Cseg_3805

19. Isocitrate:NADP+ oxidoreductase (decarboxylating), EC 1.1.1.42
   CO(2) + 2-oxoglutarate + NADPH <-> NADP(+) + isocitrate(3-)  (intracellular)
   Genes: Cseg_1184

20. 3-hydroxypropionate:NADP+ oxidoreductase, EC 1.1.1.-, 1.1.1.298
   H(+) + 3-oxopropanoate + NADPH <-> NADP(+) + 3-hydroxypropanoate  (intracellular)
   Genes: Cseg_0013

21. 3-oxopropanoate:NADP+ oxidoreductase (CoA-malonylating), EC 1.2.1.-, 1.2.1.18, 1.2.1.75
   H(+) + malonyl-CoA(5-) + NADPH <-> CoA + 3-oxopropanoate + NADP(+)  (intracellular)
   Genes: Cseg_2930

22. 5,10-methylenetetrahydrofolate:NADP+ oxidoreductase, EC 1.5.1.5
   (6R)-5,10-methylenetetrahydrofolate + NADP(+) <-> (6R)-5,10-methenyltetrahydrofolate + NADPH  (intracellular)
   Genes: Cseg_2667 or MetaCyc_GHVG_2704_MONOMER

23. 5,10-Methenyltetrahydrofolate 5-hydrolase (decyclizing), EC 3.5.4.9, 6.3.4.3
   H2O + (6R)-5,10-methenyltetrahydrofolate <-> H(+) + 10-formyltetrahydrofolate(2-)  (intracellular)
   Genes: Cseg_2667 or MetaCyc_GHVG_2704_MONOMER

24. Formate:tetrahydrofolate ligase (ADP-forming), EC 3.5.4.9, 6.3.4.3
   ATP + formate + (6S)-5,6,7,8-tetrahydrofolate <-> 10-formyltetrahydrofolate(2-) + ADP + phosphate  (intracellular)
   Genes: Cseg_0081 or Cseg_2273 or MetaCyc_GHVG_2704_MONOMER

25. ATP:pyruvate,phosphate phosphotransferase, EC 2.7.9.1
   pyruvate + ATP + phosphate <-> H(+) + diphosphate(3-) + AMP + phosphoenolpyruvate  (intracellular)
   Genes: Cseg_1949 or MetaCyc_GHVG_1979_MONOMER

26. ATP:pyruvate,water phosphotransferase, EC 2.7.9.2
   H2O + pyruvate + ATP <-> 2 H(+) + AMP + phosphoenolpyruvate + phosphate  (intracellular)
   Genes: Cseg_1380

27. (3S)-citramalyl-CoA pyruvate-lyase (acetyl-CoA-forming), EC 4.1.3.22, 4.1.3.24, 4.1.3.25
   acetyl-CoA(4-) + pyruvate <-> (3S)-citramalyl-CoA(5-)  (intracellular)
   Genes: Cseg_3490

28. acetyl-CoA:oxaloacetate C-acetyltransferase [(pro-S)-carboxymethyl-forming, ADP-phosphorylating], EC 2.3.3.8, 4.1.3.6
   CoA + citrate + ATP <-> acetyl-CoA(4-) + oxaloacetate + ADP + phosphate  (intracellular)
   Genes: Cseg_2193 or Cseg_4131 or Cseg_4132 or Cseg_4151

29. acetyl-CoA:phosphate acetyltransferase, EC 2.3.1.8
   CoA + acetyl phosphate(2-) <-> acetyl-CoA(4-) + phosphate  (intracellular)
   Genes: MetaCyc_GHVG_1094_MONOMER

30. (R)-Methylmalonyl-CoA CoA-carbonylmutase, EC 5.4.99.2
   succinyl-CoA(5-) <-> (R)-methylmalonyl-CoA(5-)  (intracellular)
   Genes: Cseg_3167 or Cseg_3168

31. Methylmalonyl-CoA epimerase, EC 5.1.99.1
   (R)-methylmalonyl-CoA(5-) <-> (S)-methylmalonyl-CoA(5-)  (intracellular)
   Genes: Cseg_2220

32. 3-Hydroxypropionyl-CoA hydro-lyase, EC 4.2.1.116, 4.2.1.17
   H2O + acryloyl-CoA(4-) <-> 3-hydroxypropanoyl-CoA(4-)  (intracellular)
   Genes: Cseg_1652 or Cseg_1964 or Cseg_3787 or Cseg_4266

33. citrate hydro-lyase (cis-aconitate-forming), EC 4.2.1.3, 4.2.1.4
   H2O + cis-aconitate(3-) <-> citrate  (intracellular)